Respiration in Pseudomonas psychrophila HA 4
Subsystem of AGORA2 Pseudomonas psychrophila HA 4, a genome-scale metabolic model of Pseudomonas psychrophila HA 4, version 2.01. It holds 16 reactions and 13 genes.
Reactions are grouped by the subsystem they have in other AGORA2 strains.

reaction | equation | compartment | EC | gene rule | PMID
ATP synthase (four protons for one ATP), periplasmatic | ADP [cytoplasm] + 4 H+ [periplasm] + phosphate [cytoplasm] -> ATP [cytoplasm] + H2O [cytoplasm] + 3 H+ [cytoplasm] | several | - | - | -
cytochrome-c oxidase (2 protons) | 2 Ferrocytochrome C + 2 H+ + 0.5 O2 -> 2 Ferricytochrome c + H2O | cytoplasm | 1.9.3.1 | B347_RS0124405 or B347_RS0124425 or B347_RS0124400 or B347_RS0124420 or B347_RS0124395 or B347_RS0124415 or B347_RS0124390 or B347_RS0124410 | -
cytochrome oxidase bd (ubiquinol-8: 2 protons), periplasmatic | 2 H+ [cytoplasm] + 0.5 O2 [cytoplasm] + Ubiquinol-8 [cytoplasm] -> H2O [cytoplasm] + 2 H+ [periplasm] + Ubiquinone-8 [cytoplasm] | several | - | - | -
FMNH2-dependent monooxygenase | Reduced FMN + Isethionic acid + O2 -> FMN + glycolaldehyde + H2O + H+ + Sulfite | cytoplasm | 1.14.14.5 | B347_RS0116420 or B347_RS0107440 | -
FMNH2-dependent monooxygenase (methanesulfonate) | Reduced FMN + methanesulfonate + O2 -> formaldehyde + FMN + H2O + H+ + Sulfite | cytoplasm | 1.14.14.34, 1.14.14.5, 1.14.14. | B347_RS0107440 or B347_RS0116420 | -
FMNH2-dependent monooxygenase (ethanesulfonate) | ethanesulfonate + Reduced FMN + O2 -> Acetaldehyde + FMN + H2O + H+ + Sulfite | cytoplasm | - | B347_RS0107440 or B347_RS0116420 | -
FMNH2-dependent monooxygenase (butanesulfonate) | butanesulfonate + Reduced FMN + O2 -> Butanal + FMN + H2O + H+ + Sulfite | cytoplasm | 1.14.14.5 | B347_RS0107440 or B347_RS0116420 | -
FMN-dependent monooxygenase (hexanesulfonate) | Reduced FMN + hexanesulfonate + O2 -> FMN + H2O + H+ + hexanal + Sulfite | cytoplasm | - | B347_RS0107440 or B347_RS0116420 | -
FMNH2-dependent monooxygenase (sulfoacetate) | Reduced FMN + O2 + sulfoacetate -> FMN + glyoxylate + H2O + H+ + Sulfite | cytoplasm | - | B347_RS0107440 or B347_RS0116420 | -
ferredoxin oxidoreductase | Reduced ferredoxin + NADP+ <-> Oxidized ferredoxin + H+ + NADPH | cytoplasm | 1.18.1.2 | B347_RS0102715 or B347_RS0122275 | -
hydrogenase (ubiquinone-8: 2 protons), periplasmatic | Hydrogen [cytoplasm] + 2 H+ [cytoplasm] + Ubiquinone-8 [cytoplasm] -> 2 H+ [periplasm] + Ubiquinol-8 [cytoplasm] | several | - | - | -
NADH dehydrogenase (ubiquinone-8 ) | H+ + NADH + Ubiquinone-8 -> NAD+ + Ubiquinol-8 | cytoplasm | 1.6.5.3 | B347_RS0116920 | -
NADH dehydrogenase (ubiquinone-8 & 3.5 protons), periplasmatic | 4.5 H+ [cytoplasm] + NADH [cytoplasm] + Ubiquinone-8 [cytoplasm] -> 3.5 H+ [periplasm] + NAD+ [cytoplasm] + Ubiquinol-8 [cytoplasm] | several | - | - | -
NADH dehydrogenase (demethylmenaquinone-8 & 0 protons) | 2-Demethylmenaquinone 8 + H+ + NADH -> 2-Demethylmenaquinol 8 + NAD+ | cytoplasm | 1.6.5.3 | B347_RS0116920 | -
cytochrome oxidase bd (menaquinol-8: 2 protons), periplasmatic | 2 H+ [cytoplasm] + Menaquinol 8 [cytoplasm] + 0.5 O2 [cytoplasm] -> H2O [cytoplasm] + 2 H+ [periplasm] + Menaquinone 8 [cytoplasm] | several | - | - | -
NADH dehydrogenase (menaquinone-8 & 0 protons) | H+ + Menaquinone 8 + NADH -> Menaquinol 8 + NAD+ | cytoplasm | 1.6.5.3 | B347_RS0116920 | -

Genes: B347_RS0124405, B347_RS0124425, B347_RS0124400, B347_RS0124420, B347_RS0124395, B347_RS0124415, B347_RS0124390, B347_RS0124410, B347_RS0116420, B347_RS0107440, B347_RS0102715, B347_RS0122275, B347_RS0116920